bin20.fa_assembly.RAST.mdl (vicru93/Community-scale-metabolic-modelling-in-AD): Pantothenate and CoA biosynthesis
Organism: an organism or community that the file does not name
9 reactions and 11 genes.
The model file names no subsystems; reactions are grouped by the subsystem or pathway that their identifiers have in BiGG, VMH, KEGG or MetaCyc, so a group may be only a fragment of its pathway.

reaction | equation | compartment | EC | gene rule | PMID
2,3-Dihydroxy-3-methylbutanoate hydro-lyase | 2,3-Dihydroxy-isovalerate => H2O + 3-Methyl-2-oxobutanoate | cytosol | 4.2.1.9 | bin20.fa_assembly.RAST.CDS.3479 and bin20.fa_assembly.RAST.CDS.3479_mRNA | -
ATP:(R)-pantoate 4-phosphotransferase | ATP + Pantoate <=> ADP + H+ + (2R)-2-hydroxy-3,3-dimethyl-4-(phosphonatooxy)butanoate | cytosol | 2.7.1.169 | bin20.fa_assembly.RAST.CDS.148 | -
(R)-4-phosphopantoate:beta-alanine ligase (AMP-forming) | ATP + beta-Alanine + (2R)-2-hydroxy-3,3-dimethyl-4-(phosphonatooxy)butanoate => PPi + AMP + 2 H+ + 4-phosphopantothenate | cytosol | 6.3.2.36 | bin20.fa_assembly.RAST.CDS.150_mRNA and bin20.fa_assembly.RAST.CDS.150 | -
(R)-4'-Phosphopantothenate:L-cysteine ligase | CTP + L-Cysteine + 4-phosphopantothenate => PPi + CMP + 2 H+ + (R)-4'-Phosphopantothenoyl-L-cysteine | cytosol | 6.3.2.5 | bin20.fa_assembly.RAST.CDS.2194 and bin20.fa_assembly.RAST.CDS.147 | -
N-[(R)-4'-Phosphopantothenoyl]-L-cysteine carboxy-lyase | H+ + (R)-4'-Phosphopantothenoyl-L-cysteine => CO2 + Phosphopantetheine | cytosol | 4.1.1.36 | bin20.fa_assembly.RAST.CDS.2194 and bin20.fa_assembly.RAST.CDS.147 | -
ATP:pantetheine-4'-phosphate adenylyltransferase | ATP + Phosphopantetheine => PPi + Dephospho-CoA | cytosol | 2.7.7.3 | bin20.fa_assembly.RAST.CDS.3371 and bin20.fa_assembly.RAST.CDS.3371_mRNA | -
ATP:dephospho-CoA 3'-phosphotransferase | ATP + Dephospho-CoA => ADP + CoA + H+ | cytosol | 2.7.1.24 | bin20.fa_assembly.RAST.CDS.1379_mRNA and bin20.fa_assembly.RAST.CDS.1379 | -
(R)-4'-Phosphopantothenate:L-cysteine ligase | ATP + L-Cysteine + 4-phosphopantothenate => PPi + AMP + 2 H+ + (R)-4'-Phosphopantothenoyl-L-cysteine | cytosol | 6.3.2.51, 6.3.2.5 | bin20.fa_assembly.RAST.CDS.2194 and bin20.fa_assembly.RAST.CDS.147 | -
CoA:apo-[acyl-carrier-protein] pantetheinephosphotransferase | CoA + apo-ACP => Adenosine 3-5-bisphosphate + ACP | cytosol | 2.7.8.-, 2.7.8.7 | - | -

Genes: bin20.fa_assembly.RAST.CDS.2194, bin20.fa_assembly.RAST.CDS.147, bin20.fa_assembly.RAST.CDS.3479, bin20.fa_assembly.RAST.CDS.3479_mRNA, bin20.fa_assembly.RAST.CDS.1379_mRNA, bin20.fa_assembly.RAST.CDS.1379, bin20.fa_assembly.RAST.CDS.3371, bin20.fa_assembly.RAST.CDS.3371_mRNA, bin20.fa_assembly.RAST.CDS.150_mRNA, bin20.fa_assembly.RAST.CDS.150, bin20.fa_assembly.RAST.CDS.148